Nucleotide interconversion in Listeria monocytogenes
Subsystem of Listeria_monocytogenes_SLCC_2378 (opencobra/cobratoolbox), a genome-scale metabolic model of Listeria monocytogenes. It holds 61 reactions and 26 genes.

reaction | equation | compartment | EC | gene rule | PMID
adenylate kinase | ATP + AMP <=> 2 ADP | cytosol | 2.7.4.3 | 879088.6.peg.2620 | -
adenylate kinase (Inorganic triphosphate) | AMP + triphosphate(5-) <=> Diphosphate + ADP | cytosol | 2.7.4.3 | 879088.6.peg.2620 | -
adentylate kinase (GTP) | AMP + GTP <=> ADP + GDP | cytosol | 2.7.4.10, 2.7.4.4 | 879088.6.peg.2620 | -
adenylate cyclase | ATP => Diphosphate + 3',5'-cyclic AMP(1-) | cytosol | 4.6.1.1 | 879088.6.peg.989 | -
ADPribose diphosphatase | H2O + ADPribose => 2 H+ + AMP + alpha-D-Ribose 5-phosphate | cytosol | 3.6.1.13 | 879088.6.peg.519 or 879088.6.peg.1991 | -
adenylosuccinate synthase | GTP + L-aspartate(1-) + IMP => 2 H+ + phosphate + GDP + N6-(1,2-Dicarboxyethyl)-AMP | cytosol | 6.3.4.4 | 879088.6.peg.67 | -
3',5'-bisphosphate nucleotidase | H2O + adenosine 3',5'-bismonophosphate(4-) => phosphate + AMP | cytosol | 3.1.3.7, 3.1.3.97 | - | -
ATPcytidine 5-phosphotransferase | ATP + Cytidine => H+ + ADP + CMP | cytosol | 2.7.1.213, 2.7.1.48 | 879088.6.peg.1519 | -
cytidine kinase (GTP) | GTP + Cytidine => H+ + GDP + CMP | cytosol | 2.7.1.213, 2.7.1.48 | 879088.6.peg.1519 | -
cytidylate kinase (CMP) | ATP + CMP <=> ADP + CDP | cytosol | 2.7.4.14, 2.7.4.25 | 879088.6.peg.1964 | -
adenylate kinase (CTP) | AMP + CTP <=> ADP + CDP | cytosol | - | 879088.6.peg.2620 | -
nucleoside-diphosphate kinase (ATP:CDP) | ATP + CDP <=> ADP + CTP | cytosol | 2.7.4.6 | 879088.6.peg.1954 | -
ribonucleoside-triphosphate reductase (CTP) | CTP + Reduced thioredoxin => H2O + dCTP + Oxidized thioredoxin | cytosol | 1.17.4.2 | 879088.6.peg.303 | -
adenylate kinase (dCTP) | AMP + dCTP <=> ADP + dCDP | cytosol | - | 879088.6.peg.2620 | -
cytidylate kinase (dCMP) | ATP + dCMP <=> ADP + dCDP | cytosol | 2.7.4.13, 2.7.4.14, 2.7.4.25 | 879088.6.peg.1964 | -
nucleoside-diphosphate kinase (ATP:dCDP) | ATP + dCDP <=> ADP + dCTP | cytosol | 2.7.4.6 | 879088.6.peg.1954 | -
ribonucleoside-diphosphate reductase (CDP) | CDP + Reduced thioredoxin => H2O + dCDP + Oxidized thioredoxin | cytosol | 1.17.4.1 | 879088.6.peg.2185 or 879088.6.peg.2186 | -
deoxyuridine kinase (ATP:Deoxyuridine) | ATP + Deoxyuridine => H+ + ADP + dUMP | cytosol | 2.7.1.145, 2.7.1.21 | 879088.6.peg.2553 | -
thymidylate synthase | dUMP + 5,10-Methylenetetrahydrofolate => 7,8-Dihydrofolate + dTMP | cytosol | 2.1.1.45 | 879088.6.peg.1900 | -
dTMP kinase | ATP + dTMP => ADP + dTDP | cytosol | 2.7.4.12, 2.7.4.13, 2.7.4.9 | 879088.6.peg.2707 | -
adenylate kinase (dTTP) | AMP + dTTP <=> ADP + dTDP | cytosol | - | 879088.6.peg.2620 | -
nucleoside-diphosphate kinase (ATP:dTDP) | ATP + dTDP <=> ADP + dTTP | cytosol | 2.7.4.6 | 879088.6.peg.1954 | -
ATP:dUMP phosphotransferase | ATP + dUMP <=> ADP + dUDP | cytosol | - | 879088.6.peg.1333 | -
adenylate kinase (dUTP) | AMP + dUTP <=> ADP + dUDP | cytosol | - | 879088.6.peg.2620 | -
Nucleoside-diphosphate kinase (ATP:dUDP) | ATP + dUDP <=> ADP + dUTP | cytosol | 2.7.4.6 | 879088.6.peg.1954 | -
deoxyuridine phosphorylase | phosphate + Deoxyuridine <=> 2-Deoxy-D-ribose 1-phosphate + uracil | cytosol | 2.4.2.1, 2.4.2.2, 2.4.2.3 | 879088.6.peg.2012 or (879088.6.peg.1881 or 879088.6.peg.1979) | -
IMP dehydrogenase | H2O + NAD+ + IMP => H+ + NADH + Xanthosine 5'-phosphate | cytosol | 1.1.1.205 | 879088.6.peg.151 or 879088.6.peg.2781 | -
GMP synthase | H2O + ATP + L-glutamine + Xanthosine 5'-phosphate => 2 H+ + AMP + Diphosphate + L-glutamate(1-) + GMP | cytosol | 6.3.5.2 | 879088.6.peg.1116 | -
guanylate kinase (GMP:ATP) | ATP + GMP <=> ADP + GDP | cytosol | 2.7.4.8 | 879088.6.peg.1852 | -
guanylate kinase (GMPdATP) | dATP + GMP <=> GDP + dADP | cytosol | 2.7.4.8 | 879088.6.peg.1852 | -
adenylate kinase (dATP) | AMP + dATP <=> ADP + dADP | cytosol | - | 879088.6.peg.2620 | -
Nucleoside-diphosphate kinase (ATP:dADP) | ATP + dADP <=> ADP + dATP | cytosol | 2.7.4.6 | 879088.6.peg.1954 | -
ATP:AMP phosphotransferase Purine metabolism EC:2.7.4.11 | ATP + dAMP(2-) <=> ADP + dADP | cytosol | - | 879088.6.peg.2620 | -
5'-nucleotidase (GMP) | H2O + GMP => phosphate + Guanosine | cytosol | 3.1.3.5 | 879088.6.peg.149 | -
5'-nucleotidase (XMP) | H2O + Xanthosine 5'-phosphate => phosphate + xanthosine | cytosol | 3.1.3.5 | 879088.6.peg.149 | -
purine-nucleoside phosphorylase (Xanthosine) | phosphate + xanthosine <=> alpha-D-Ribose 1-phosphate + Xanthine | cytosol | 2.4.2.-, 2.4.2.1 | 879088.6.peg.1881 or 879088.6.peg.1979 | -
purine-nucleoside phosphorylase (Adenosine) | phosphate + Adenosine <=> Adenine + alpha-D-Ribose 1-phosphate | cytosol | 2.4.2.1 | 879088.6.peg.1881 or 879088.6.peg.1979 | -
adenine deaminase | H2O + H+ + Adenine => Hypoxanthine + Ammonium | cytosol | 3.5.4.2 | 879088.6.peg.1765 | -
nucleoside-diphosphate kinase (ATP:GDP) | ATP + GDP <=> GTP + ADP | cytosol | 2.7.4.6 | 879088.6.peg.1954 | -
nucleoside-diphosphate kinase (ATP:UDP) | ATP + UDP <=> ADP + UTP | cytosol | 2.7.4.6 | 879088.6.peg.1954 | -
CTP synthase (NH3) | ATP + Ammonium + UTP => 2 H+ + phosphate + ADP + CTP | cytosol | 6.3.4.2 | 879088.6.peg.2567 | -
UTPcytidine 5-phosphotransferase | UTP + Cytidine => H+ + UDP + CMP | cytosol | - | 879088.6.peg.1519 | -
ribonucleoside-triphosphate reductase (UTP) | Reduced thioredoxin + UTP => H2O + dUTP + Oxidized thioredoxin | cytosol | 1.17.4.2 | 879088.6.peg.303 | -
Uridine triphosphate:AMP phosphotransferase | AMP + UTP <=> ADP + UDP | cytosol | - | 879088.6.peg.2620 | -
5'-nucleotidase (AMP) | H2O + AMP => phosphate + Adenosine | cytosol | 3.1.3.5 | 879088.6.peg.149 | -
ribonucleoside-diphosphate reductase (ADP) | ADP + Reduced thioredoxin => H2O + dADP + Oxidized thioredoxin | cytosol | 1.17.4.1 | 879088.6.peg.2185 or 879088.6.peg.2186 | -
ribonucleoside-diphosphate reductase (GDP) | GDP + Reduced thioredoxin => H2O + dGDP + Oxidized thioredoxin | cytosol | 1.17.4.1 | 879088.6.peg.2185 or 879088.6.peg.2186 | -
adenylate kinase (dGTP) | AMP + dGTP <=> ADP + dGDP | cytosol | - | 879088.6.peg.2620 | -
deoxyguanylate kinase (dGMP:ATP) | ATP + dGMP <=> ADP + dGDP | cytosol | 2.7.4.12, 2.7.4.13, 2.7.4.8 | 879088.6.peg.1852 | -
Nucleoside-diphosphate kinase (ATP:dGDP) | ATP + dGDP <=> ADP + dGTP | cytosol | 2.7.4.6 | 879088.6.peg.1954 | -
ribonucleoside-diphosphate reductase (UDP) | Reduced thioredoxin + UDP => H2O + dUDP + Oxidized thioredoxin | cytosol | 1.17.4.1 | 879088.6.peg.2185 or 879088.6.peg.2186 | -
ribonucleoside-triphosphate reductase (ATP) | ATP + Reduced thioredoxin => H2O + dATP + Oxidized thioredoxin | cytosol | 1.17.4.2 | 879088.6.peg.303 | -
ribonucleoside-triphosphate reductase (GTP) | GTP + Reduced thioredoxin => H2O + dGTP + Oxidized thioredoxin | cytosol | 1.17.4.2 | 879088.6.peg.303 | -
thymidine kinase (ATP:thymidine) | ATP + Thymidine => H+ + ADP + dTMP | cytosol | 2.7.1.145, 2.7.1.21 | 879088.6.peg.2553 | -
UMP kinase | ATP + UMP <=> ADP + UDP | cytosol | 2.7.4.14, 2.7.4.22, 2.7.4.4 | 879088.6.peg.1333 | -
ITPcytidine 5-phosphotransferase | Cytidine + ITP(3-) => H+ + CMP + IDP(3-) | cytosol | - | 879088.6.peg.1964 | -
nucleoside-diphosphate kinase (ATP:IDP) | ATP + IDP(3-) <=> ADP + ITP(3-) | cytosol | 2.7.4.6 | 879088.6.peg.1954 | -
deoxyadenosine kinase | ATP + 2-deoxyadenosine => H+ + ADP + dAMP(2-) | cytosol | 2.7.1.145, 2.7.1.74, 2.7.1.76 | 879088.6.peg.1729 and 879088.6.peg.1729 | -
5'-nucleotidase (dAMP) | H2O + dAMP(2-) => phosphate + 2-deoxyadenosine | cytosol | 3.1.3.5, 3.1.3.89 | 879088.6.peg.149 | -
5'-nucleotidase (dGMP) | H2O + dGMP => phosphate + Deoxyguanosine | cytosol | 3.1.3.5, 3.1.3.89 | 879088.6.peg.149 | -
ATP:deoxyguanosine 5-phosphotransferase Purine metabolism EC:2.7.1.113 | ATP + Deoxyguanosine => H+ + ADP + dGMP | cytosol | - | 879088.6.peg.1729 and 879088.6.peg.1729 | -